# Carbon metabolism - Polaribacter reichenbachii
KEGG pathway prn01200
Organism: Polaribacter reichenbachii (Prokaryotes > Bacteria > Bacteroidota > Polaribacter)
Genes are placed on KEGG's reference pathway by orthology. The organism may not use every step.
Only part of this genome's gene assignments is listed here.
Class: Pathway map

Carbon metabolism is the most basic aspect of life. This map presents an overall view of central carbon metabolism, where the number of carbons is shown for each compound denoted by a circle, excluding a cofactor (CoA, CoM, THF, or THMPT) that is replaced by an asterisk. The map contains carbon utilization pathways of glycolysis (map00010), pentose phosphate pathway (map00030), and citrate cycle (map00020), and six known carbon fixation pathways (map00710 and map00720) as well as some pathways of methane metabolism (map00680). The six carbon fixation pathways are: (1) reductive pentose phosphate cycle (Calvin cycle) in plants and cyanobacteria that perform oxygenic photosynthesis, (2) reductive citrate cycle in photosynthetic green sulfur bacteria and some chemolithoautotrophs, (3) 3-hydroxypropionate bi-cycle in photosynthetic green nonsulfur bacteria, two variants of 4-hydroxybutyrate pathways in Crenarchaeota called (4) hydroxypropionate-hydroxybutyrate cycle and (5) dicarboxylate-hydroxybutyrate cycle, and (6) reductive acetyl-CoA pathway in methanogenic bacteria.

[Glycolysis (Embden-Meyerhof pathway), glucose => pyruvate (module M00001, complete in this genome)]
1. alpha-D-Glucose => alpha-D-Glucose 6-phosphate. Polyphosphate + alpha-D-Glucose <=> Polyphosphate + alpha-D-Glucose 6-phosphate (R02189, EC 2.7.1.63). Catalysed by polyphosphate glucokinase: BW723_13040.
2. alpha-D-Glucose 6-phosphate <=> D-Fructose 6-phosphate (R13199, EC 5.3.1.9). Catalysed by glucose-6-phosphate isomerase: BW723_06470.
3. D-Fructose 6-phosphate => D-Fructose 1,6-bisphosphate. ATP + D-Fructose 6-phosphate <=> ADP + D-Fructose 1,6-bisphosphate (R00756, EC 2.7.1.11). Catalysed by 6-phosphofructokinase 1: BW723_15035.
4. D-Fructose 1,6-bisphosphate <=> Glycerone phosphate + D-Glyceraldehyde 3-phosphate (R01068, EC 4.1.2.13). Catalysed by fructose-bisphosphate aldolase, class II: BW723_02470.
5. Glycerone phosphate <=> D-Glyceraldehyde 3-phosphate. D-Glyceraldehyde 3-phosphate <=> Glycerone phosphate (R01015, EC 5.3.1.1). Catalysed by triosephosphate isomerase (TIM): BW723_09245.
6. D-Glyceraldehyde 3-phosphate <=> 3-Phospho-D-glyceroyl phosphate. D-Glyceraldehyde 3-phosphate + Orthophosphate + NAD+ <=> 3-Phospho-D-glyceroyl phosphate + NADH + H+ (R01061, EC 1.2.1.12). Catalysed by glyceraldehyde 3-phosphate dehydrogenase (phosphorylating): BW723_15030, BW723_16690.
7. 3-Phospho-D-glyceroyl phosphate <=> 3-Phospho-D-glycerate. ATP + 3-Phospho-D-glycerate <=> ADP + 3-Phospho-D-glyceroyl phosphate (R01512, EC 2.7.2.3). Catalysed by phosphoglycerate kinase: BW723_04535.
8. 3-Phospho-D-glycerate <=> 2-Phospho-D-glycerate. 2-Phospho-D-glycerate <=> 3-Phospho-D-glycerate (R01518, EC 5.4.2.12). Catalysed by 2,3-bisphosphoglycerate-independent phosphoglycerate mutase: BW723_07725.
9. 2-Phospho-D-glycerate <=> Phosphoenolpyruvate. 2-Phospho-D-glycerate <=> Phosphoenolpyruvate + H2O (R00658, EC 4.2.1.11). Catalysed by enolase 1/2/3: BW723_01425.
10. Phosphoenolpyruvate => Pyruvate. ATP + Pyruvate <=> ADP + Phosphoenolpyruvate (R00200, EC 2.7.1.40). Catalysed by pyruvate kinase: BW723_05705.

[Citrate cycle (TCA cycle, Krebs cycle) (module M00009, complete in this genome)]
1. Acetyl-CoA + Oxaloacetate <=> Citrate. Citrate + CoA <=> Acetyl-CoA + H2O + Oxaloacetate (R00351, EC 2.3.3.1). Catalysed by citrate synthase: BW723_01420.
2. Citrate => Isocitrate. Citrate <=> cis-Aconitate + H2O (R01325, EC 4.2.1.3). Catalysed by aconitate hydratase 2 / 2-methylisocitrate dehydratase: BW723_13410; aconitate hydratase A / 2-methylisocitrate dehydratase: BW723_13415. Then: Isocitrate <=> cis-Aconitate + H2O (R01900, EC 4.2.1.3). Catalysed by aconitate hydratase 2 / 2-methylisocitrate dehydratase: BW723_13410; aconitate hydratase A / 2-methylisocitrate dehydratase: BW723_13415. Alternatively: Citrate <=> Isocitrate (R01324, EC 4.2.1.3). Catalysed by aconitate hydratase 2 / 2-methylisocitrate dehydratase: BW723_13410; aconitate hydratase A / 2-methylisocitrate dehydratase: BW723_13415.
3. Isocitrate => 2-Oxoglutarate. Isocitrate + NADP+ <=> Oxalosuccinate + NADPH + H+ (R01899, EC 1.1.1.42). Catalysed by isocitrate dehydrogenase: BW723_10740. Then: Oxalosuccinate <=> 2-Oxoglutarate + CO2 (R00268, EC 1.1.1.42). Catalysed by isocitrate dehydrogenase: BW723_10740. Alternatively: Isocitrate + NADP+ <=> 2-Oxoglutarate + CO2 + NADPH + H+ (R00267, EC 1.1.1.42). Catalysed by isocitrate dehydrogenase: BW723_10740.
4. 2-Oxoglutarate + Enzyme N6-(lipoyl)lysine => [Dihydrolipoyllysine-residue succinyltransferase] S-succinyldihydrolipoyllysine. 2-Oxoglutarate + Thiamin diphosphate <=> 3-Carboxy-1-hydroxypropyl-ThPP + CO2 (R00621, EC 1.2.4.2). Catalysed by 2-oxoglutarate dehydrogenase E1 component: BW723_03685. Then: 3-Carboxy-1-hydroxypropyl-ThPP + Enzyme N6-(lipoyl)lysine <=> [Dihydrolipoyllysine-residue succinyltransferase] S-succinyldihydrolipoyllysine + Thiamin diphosphate (R03316, EC 1.2.4.2). Catalysed by 2-oxoglutarate dehydrogenase E1 component: BW723_03685. Alternatively: 2-Oxoglutarate + Enzyme N6-(lipoyl)lysine <=> [Dihydrolipoyllysine-residue succinyltransferase] S-succinyldihydrolipoyllysine + CO2 (R01700, EC 1.2.4.2). Catalysed by 2-oxoglutarate dehydrogenase E1 component: BW723_03685.
5. [Dihydrolipoyllysine-residue succinyltransferase] S-succinyldihydrolipoyllysine => Succinyl-CoA + Enzyme N6-(dihydrolipoyl)lysine. Succinyl-CoA + Enzyme N6-(dihydrolipoyl)lysine <=> CoA + [Dihydrolipoyllysine-residue succinyltransferase] S-succinyldihydrolipoyllysine (R02570, EC 2.3.1.61). Catalysed by 2-oxoglutarate dehydrogenase E2 component (dihydrolipoamide succinyltransferase): BW723_03680, BW723_10575.
6. Enzyme N6-(dihydrolipoyl)lysine => Enzyme N6-(lipoyl)lysine. Enzyme N6-(dihydrolipoyl)lysine + NAD+ <=> Enzyme N6-(lipoyl)lysine + NADH + H+ (R07618, EC 1.8.1.4). Catalysed by dihydrolipoyl dehydrogenase: BW723_07465, BW723_11165.
7. Succinyl-CoA <=> Succinate. ATP + Succinate + CoA <=> ADP + Orthophosphate + Succinyl-CoA (R00405, EC 6.2.1.5). Catalysed by succinyl-CoA synthetase alpha subunit: BW723_15265; succinyl-CoA synthetase beta subunit: BW723_11850.
8. Succinate <=> Fumarate. Quinone + Succinate <=> Hydroquinone + Fumarate (R02164, EC 1.3.5.1). Catalysed by succinate dehydrogenase flavoprotein subunit: sdhA (BW723_05630); succinate dehydrogenase iron-sulfur subunit: BW723_05635; succinate dehydrogenase cytochrome b subunit: BW723_05625.
9. Fumarate <=> (S)-Malate. (S)-Malate <=> Fumarate + H2O (R01082, EC 4.2.1.2). Catalysed by fumarate hydratase, class II: BW723_12470.
10. (S)-Malate <=> Oxaloacetate. (S)-Malate + NAD+ <=> Oxaloacetate + NADH + H+ (R00342, EC 1.1.1.37). Catalysed by malate dehydrogenase: BW723_02085.

[Pentose phosphate pathway, non-oxidative phase, fructose-6P => ribose-5P (module M00007, complete in this genome)]
1. D-Fructose 6-phosphate + D-Glyceraldehyde 3-phosphate <=> D-Erythrose 4-phosphate + D-Xylulose 5-phosphate (R01067, EC 2.2.1.1). Catalysed by transketolase: BW723_06245, BW723_10255, BW723_10390, BW723_10395, BW723_13080, BW723_13605.
2. D-Erythrose 4-phosphate + D-Fructose 6-phosphate <=> Sedoheptulose 7-phosphate + D-Glyceraldehyde 3-phosphate. Sedoheptulose 7-phosphate + D-Glyceraldehyde 3-phosphate <=> D-Erythrose 4-phosphate + D-Fructose 6-phosphate (R08575, EC 2.2.1.2). Catalysed by transaldolase: BW723_06240, BW723_10250, BW723_11020.
3. Sedoheptulose 7-phosphate + D-Glyceraldehyde 3-phosphate <=> D-Ribose 5-phosphate + D-Xylulose 5-phosphate (R01641, EC 2.2.1.1). Catalysed by transketolase: BW723_06245, BW723_10255, BW723_10390, BW723_10395, BW723_13080, BW723_13605.
4. D-Xylulose 5-phosphate <=> D-Ribulose 5-phosphate. D-Ribulose 5-phosphate <=> D-Xylulose 5-phosphate (R01529, EC 5.1.3.1). Catalysed by ribulose-phosphate 3-epimerase: BW723_08275.
5. D-Ribulose 5-phosphate <=> D-Ribose 5-phosphate. D-Ribose 5-phosphate <=> D-Ribulose 5-phosphate (R01056, EC 5.3.1.6). Catalysed by ribose 5-phosphate isomerase B: BW723_05065.

[Glycine cleavage system (module M00621, complete in this genome)]
1. Glycine + Lipoylprotein <=> [Protein]-S8-aminomethyldihydrolipoyllysine + CO2 (R03425, EC 1.4.4.2). Catalysed by glycine cleavage system P protein (glycine dehydrogenase): BW723_01135.
2. [Protein]-S8-aminomethyldihydrolipoyllysine + Tetrahydrofolate <=> Dihydrolipoylprotein + 5,10-Methylenetetrahydrofolate + Ammonia (R04125, EC 2.1.2.10). Catalysed by glycine cleavage system T protein (aminomethyltransferase): BW723_13245.
3. Dihydrolipoylprotein => Lipoylprotein. Dihydrolipoylprotein + NAD+ <=> Lipoylprotein + NADH + H+ (R03815, EC 1.8.1.4). Catalysed by dihydrolipoyl dehydrogenase: BW723_07465, BW723_11165.
4. From the substrate of step 2: Glycine + Tetrahydrofolate => Ammonia + 5,10-Methylenetetrahydrofolate. Glycine + Tetrahydrofolate + NAD+ <=> 5,10-Methylenetetrahydrofolate + Ammonia + CO2 + NADH + H+ (R01221, EC 1.4.1.27). Catalysed by glycine cleavage system P protein (glycine dehydrogenase): BW723_01135; dihydrolipoyl dehydrogenase: BW723_07465, BW723_11165; glycine cleavage system T protein (aminomethyltransferase): BW723_13245; glycine cleavage system H protein: BW723_09085.

[Phosphate acetyltransferase-acetate kinase pathway, acetyl-CoA => acetate (module M00579, complete in this genome)]
1. Acetyl-CoA <=> Acetyl phosphate. Acetyl-CoA + Orthophosphate <=> CoA + Acetyl phosphate (R00230, EC 2.3.1.8). Catalysed by phosphate acetyltransferase: BW723_15165.
2. Acetyl phosphate <=> Acetate. ATP + Acetate <=> ADP + Acetyl phosphate (R00315, EC 2.7.2.1). Catalysed by acetate kinase: BW723_15170.

[Reductive pentose phosphate cycle (Calvin cycle) (module M00165, partly present)]
1. CO2 + D-Ribulose 1,5-bisphosphate => 3-Phospho-D-glycerate. Reaction R00024.
2. 3-Phospho-D-glycerate <=> 3-Phospho-D-glyceroyl phosphate. Reaction R01512 (BW723_04535), as in step 7 of module M00001.
3. 3-Phospho-D-glyceroyl phosphate <=> D-Glyceraldehyde 3-phosphate. Reaction R01061 (BW723_15030, BW723_16690), as in step 6 of module M00001.
4. D-Glyceraldehyde 3-phosphate <=> Glycerone phosphate. Reaction R01015 (BW723_09245), as in step 5 of module M00001.
5. D-Glyceraldehyde 3-phosphate + Glycerone phosphate <=> D-Fructose 1,6-bisphosphate. Reaction R01068 (BW723_02470), as in step 4 of module M00001.
6. D-Fructose 1,6-bisphosphate => D-Fructose 6-phosphate. D-Fructose 1,6-bisphosphate + H2O <=> D-Fructose 6-phosphate + Orthophosphate (R00762, EC 3.1.3.11). Catalysed by fructose-1,6-bisphosphatase I: BW723_06895.
7. D-Fructose 6-phosphate + D-Glyceraldehyde 3-phosphate <=> D-Erythrose 4-phosphate + D-Xylulose 5-phosphate. Reaction R01067 (BW723_06245, BW723_10255, BW723_10390, BW723_10395, BW723_13080, BW723_13605), as in step 1 of module M00007.
8. D-Erythrose 4-phosphate + Glycerone phosphate => Sedoheptulose 1,7-bisphosphate. Sedoheptulose 1,7-bisphosphate <=> Glycerone phosphate + D-Erythrose 4-phosphate (R01829, EC 4.1.2.13). Catalysed by fructose-bisphosphate aldolase, class II: BW723_02470.
9. From the product of step 7: D-Erythrose 4-phosphate + D-Fructose 6-phosphate <=> Sedoheptulose 7-phosphate + D-Glyceraldehyde 3-phosphate. Reaction R08575 (BW723_06240, BW723_10250, BW723_11020), as in step 2 of module M00007.
10. From the product of step 8: Sedoheptulose 1,7-bisphosphate => Sedoheptulose 7-phosphate. Reaction R01845.
11. Sedoheptulose 7-phosphate + D-Glyceraldehyde 3-phosphate <=> D-Ribose 5-phosphate + D-Xylulose 5-phosphate. Reaction R01641 (BW723_06245, BW723_10255, BW723_10390, BW723_10395, BW723_13080, BW723_13605), as in step 3 of module M00007.
12. D-Ribose 5-phosphate <=> D-Ribulose 5-phosphate. Reaction R01056 (BW723_05065), as in step 5 of module M00007.
13. From the product of step 11: D-Xylulose 5-phosphate <=> D-Ribulose 5-phosphate. Reaction R01529 (BW723_08275), as in step 4 of module M00007.
14. D-Ribulose 5-phosphate => D-Ribulose 1,5-bisphosphate. Reaction R01523.

[Pentose phosphate pathway (Pentose phosphate cycle) (module M00004, partly present)]
1. beta-D-Glucose 6-phosphate => D-Glucono-1,5-lactone 6-phosphate. Reaction R02736 or R10907.
2. D-Glucono-1,5-lactone 6-phosphate => 6-Phospho-D-gluconate. D-Glucono-1,5-lactone 6-phosphate + H2O <=> 6-Phospho-D-gluconate (R02035, EC 3.1.1.31). Catalysed by 6-phosphogluconolactonase: BW723_00135, BW723_03865.
3. 6-Phospho-D-gluconate => D-Ribulose 5-phosphate. 6-Phospho-D-gluconate + NADP+ <=> D-Ribulose 5-phosphate + CO2 + NADPH + H+ (R01528, EC 1.1.1.44). Catalysed by 6-phosphogluconate dehydrogenase: BW723_12690. Alternatively: 6-Phospho-D-gluconate + NAD+ <=> D-Ribulose 5-phosphate + CO2 + NADH + H+ (R10221, EC 1.1.1.343). Catalysed by 6-phosphogluconate dehydrogenase: BW723_12690.
4. D-Ribulose 5-phosphate <=> D-Xylulose 5-phosphate. Reaction R01529 (BW723_08275), as in step 4 of module M00007.
5. From the product of step 3: D-Ribulose 5-phosphate <=> D-Ribose 5-phosphate. Reaction R01056 (BW723_05065), as in step 5 of module M00007.
6. D-Ribose 5-phosphate + D-Xylulose 5-phosphate <=> Sedoheptulose 7-phosphate + D-Glyceraldehyde 3-phosphate. Reaction R01641 (BW723_06245, BW723_10255, BW723_10390, BW723_10395, BW723_13080, BW723_13605), as in step 3 of module M00007.
7. Sedoheptulose 7-phosphate + D-Glyceraldehyde 3-phosphate <=> D-Erythrose 4-phosphate + D-Fructose 6-phosphate. Reaction R08575 (BW723_06240, BW723_10250, BW723_11020), as in step 2 of module M00007.
8. D-Erythrose 4-phosphate + D-Xylulose 5-phosphate <=> D-Fructose 6-phosphate + D-Glyceraldehyde 3-phosphate. Reaction R01067 (BW723_06245, BW723_10255, BW723_10390, BW723_10395, BW723_13080, BW723_13605), as in step 1 of module M00007.
9. D-Fructose 6-phosphate <=> alpha-D-Glucose 6-phosphate. Reaction R13199 (BW723_06470), as in step 2 of module M00001.
10. alpha-D-Glucose 6-phosphate <=> beta-D-Glucose 6-phosphate (R02739, EC 5.3.1.9). Catalysed by glucose-6-phosphate isomerase: BW723_06470.

[Semi-phosphorylative Entner-Doudoroff pathway, gluconate => glycerate-3P (module M00308, partly present)]
1. D-Gluconic acid => 2-Dehydro-3-deoxy-D-gluconate. Reaction R01538.
2. 2-Dehydro-3-deoxy-D-gluconate => 2-Dehydro-3-deoxy-6-phospho-D-gluconate. ATP + 2-Dehydro-3-deoxy-D-gluconate <=> ADP + 2-Dehydro-3-deoxy-6-phospho-D-gluconate (R01541, EC 2.7.1.45). Catalysed by 2-dehydro-3-deoxygluconokinase: BW723_04460, BW723_04670, BW723_05595.
3. 2-Dehydro-3-deoxy-6-phospho-D-gluconate <=> D-Glyceraldehyde 3-phosphate + Pyruvate (R05605, EC 4.1.2.14). Catalysed by 2-dehydro-3-deoxyphosphogluconate aldolase / (4S)-4-hydroxy-2-oxoglutarate aldolase: BW723_04455.
4. D-Glyceraldehyde 3-phosphate <=> 3-Phospho-D-glyceroyl phosphate. Reaction R01061 (BW723_15030, BW723_16690), as in step 6 of module M00001.
5. 3-Phospho-D-glyceroyl phosphate <=> 3-Phospho-D-glycerate. Reaction R01512 (BW723_04535), as in step 7 of module M00001.

[Serine biosynthesis, glycerate-3P => serine (module M00020, partly present)]
1. 3-Phospho-D-glycerate => 3-Phosphonooxypyruvate. 3-Phospho-D-glycerate + NAD+ <=> 3-Phosphonooxypyruvate + NADH + H+ (R01513, EC 1.1.1.95). Catalysed by D-3-phosphoglycerate dehydrogenase / 2-oxoglutarate reductase: BW723_01125, BW723_04950, BW723_13195.
2. 3-Phosphonooxypyruvate => O-Phospho-L-serine. O-Phospho-L-serine + 2-Oxoglutarate <=> 3-Phosphonooxypyruvate + L-Glutamate (R04173, EC 2.6.1.52). Catalysed by phosphoserine aminotransferase: BW723_13200.
3. O-Phospho-L-serine => L-Serine. Reaction R00582.

[C4-dicarboxylic acid cycle, phosphoenolpyruvate carboxykinase type (module M00170, partly present)]
1. Phosphoenolpyruvate => Oxaloacetate. Orthophosphate + Oxaloacetate <=> H2O + Phosphoenolpyruvate + CO2 (R00345, EC 4.1.1.31). Catalysed by phosphoenolpyruvate carboxylase: BW723_07430.
2. Oxaloacetate <=> L-Aspartate. Reaction R00355.
3. L-Aspartate <=> Oxaloacetate. Reaction R00355.
4. Oxaloacetate => Phosphoenolpyruvate. ATP + Oxaloacetate <=> ADP + Phosphoenolpyruvate + CO2 (R00341, EC 4.1.1.49). Catalysed by phosphoenolpyruvate carboxykinase (ATP): BW723_08565.

[Propanoyl-CoA metabolism, propanoyl-CoA => succinyl-CoA (module M00741, partly present)]
1. Propanoyl-CoA => (S)-Methylmalonyl-CoA. Reaction R01859.
2. (S)-Methylmalonyl-CoA => (R)-Methylmalonyl-CoA. (R)-Methylmalonyl-CoA <=> (S)-Methylmalonyl-CoA (R02765, EC 5.1.99.1). Catalysed by methylmalonyl-CoA/ethylmalonyl-CoA epimerase: BW723_07235.
3. (R)-Methylmalonyl-CoA <=> Succinyl-CoA (R00833, EC 5.4.99.2). Catalysed by methylmalonyl-CoA mutase: BW723_09895, BW723_09900.

[Further reactions]
Acetyl-CoA => Malonyl-CoA. ATP + Acetyl-CoA + HCO3- <=> ADP + Orthophosphate + Malonyl-CoA (R00742, EC 6.4.1.2). Catalysed by acetyl-CoA carboxylase, biotin carboxylase subunit: BW723_04490; acetyl-CoA carboxylase carboxyl transferase subunit alpha: BW723_12455; acetyl-CoA carboxylase carboxyl transferase subunit beta: BW723_02475.
Crotonoyl-CoA <=> (S)-3-Hydroxybutanoyl-CoA. (S)-3-Hydroxybutanoyl-CoA <=> Crotonoyl-CoA + H2O (R03026, EC 4.2.1.150). Catalysed by short-chain-enoyl-CoA hydratase: BW723_06535.
(S)-3-Hydroxybutanoyl-CoA <=> Acetoacetyl-CoA. (S)-3-Hydroxybutanoyl-CoA + NAD+ <=> Acetoacetyl-CoA + NADH + H+ (R01975, EC 1.1.1.35). Catalysed by 3-hydroxyacyl-CoA dehydrogenase: BW723_00225.
Acetoacetyl-CoA <=> Acetyl-CoA. 2 Acetyl-CoA <=> CoA + Acetoacetyl-CoA (R00238, EC 2.3.1.9). Catalysed by acetyl-CoA C-acetyltransferase: BW723_10615.
Pyruvate => Phosphoenolpyruvate. ATP + Pyruvate + H2O <=> AMP + Phosphoenolpyruvate + Orthophosphate (R00199, EC 2.7.9.2). Catalysed by pyruvate, water dikinase: BW723_10695.
(2S)-Ethylmalonyl-CoA <=> (2R)-Ethylmalonyl-CoA (R09979, EC 5.1.99.1). Catalysed by methylmalonyl-CoA/ethylmalonyl-CoA epimerase: BW723_07235.
Glycine => L-Serine. 5,10-Methylenetetrahydrofolate + Glycine + H2O <=> Tetrahydrofolate + L-Serine (R00945, EC 2.1.2.1). Catalysed by glycine hydroxymethyltransferase: glyA (BW723_13710).
Coenzyme M 7-mercaptoheptanoylthreonine-phosphate heterodisulfide => Coenzyme B + Coenzyme M. Coenzyme M 7-mercaptoheptanoylthreonine-phosphate heterodisulfide + Dihydromethanophenazine <=> Coenzyme B + Coenzyme M + Methanophenazine (R04540, EC 1.8.98.1). Catalysed by heterodisulfide reductase subunit D: BW723_15000.
Acetate => Acetyl-CoA. ATP + Acetate + CoA <=> AMP + Diphosphate + Acetyl-CoA (R00235, EC 6.2.1.1). Catalysed by acetyl-CoA synthetase: BW723_03270, BW723_03700, BW723_16925.
10-Formyltetrahydrofolate => 5,10-Methenyltetrahydrofolate. 5,10-Methenyltetrahydrofolate + H2O <=> 10-Formyltetrahydrofolate + H+ (R01655, EC 3.5.4.9). Catalysed by methylenetetrahydrofolate dehydrogenase (NADP+) / methenyltetrahydrofolate cyclohydrolase: BW723_11890.
5,10-Methenyltetrahydrofolate => 5,10-Methylenetetrahydrofolate. 5,10-Methylenetetrahydrofolate + NADP+ <=> 5,10-Methenyltetrahydrofolate + NADPH (R01220, EC 1.5.1.5). Catalysed by methylenetetrahydrofolate dehydrogenase (NADP+) / methenyltetrahydrofolate cyclohydrolase: BW723_11890.
5,10-Methylenetetrahydrofolate => 5-Methyltetrahydrofolate. 5-Methyltetrahydrofolate + NAD+ <=> 5,10-Methylenetetrahydrofolate + NADH + H+ (R07168, EC 1.5.1.54). Catalysed by methylenetetrahydrofolate reductase (NADH): BW723_08835.
(S)-Malate <=> Pyruvate + CO2. (S)-Malate + NADP+ <=> Pyruvate + CO2 + NADPH + H+ (R00216, EC 1.1.1.40). Catalysed by malate dehydrogenase (oxaloacetate-decarboxylating)(NADP+): BW723_09100.
L-Serine => O-Acetyl-L-serine. L-Serine + Acetyl-CoA <=> O-Acetyl-L-serine + CoA (R00586, EC 2.3.1.30). Catalysed by serine O-acetyltransferase: BW723_08815.
D-Ribose 5-phosphate <=> 5-Phospho-alpha-D-ribose 1-diphosphate. ATP + D-Ribose 5-phosphate <=> AMP + 5-Phospho-alpha-D-ribose 1-diphosphate (R01049, EC 2.7.6.1). Catalysed by ribose-phosphate pyrophosphokinase: BW723_06230.
(Z)-But-2-ene-1,2,3-tricarboxylate <=> (2S,3R)-3-Hydroxybutane-1,2,3-tricarboxylate. (2S,3R)-3-Hydroxybutane-1,2,3-tricarboxylate <=> (Z)-But-2-ene-1,2,3-tricarboxylate + H2O (R04425, EC 4.2.1.99). Catalysed by aconitate hydratase 2 / 2-methylisocitrate dehydratase: BW723_13410; aconitate hydratase A / 2-methylisocitrate dehydratase: BW723_13415.
Pyruvate => Acetyl-CoA. Pyruvate + CoA + NAD+ <=> Acetyl-CoA + CO2 + NADH + H+ (R00209, EC 1.2.1.104). Catalysed by pyruvate dehydrogenase E1 component subunit alpha: BW723_15655; pyruvate dehydrogenase E1 component subunit beta: BW723_08635; dihydrolipoyl dehydrogenase: BW723_07465, BW723_11165; pyruvate dehydrogenase E2 component (dihydrolipoyllysine-residue acetyltransferase): BW723_15660.
Crotonoyl-CoA => Butanoyl-CoA. Butanoyl-CoA + NAD+ <=> Crotonoyl-CoA + NADH + H+ (R01171, EC 1.3.1.44). Catalysed by enoyl-[acyl-carrier protein] reductase / trans-2-enoyl-CoA reductase (NAD+): BW723_16970.
(S)-3-Hydroxybutanoyl-CoA <=> Acetoacetyl-CoA. (S)-3-Hydroxybutanoyl-CoA + NADP+ <=> Acetoacetyl-CoA + NADPH + H+ (R01976, EC 1.1.1.157). Catalysed by 3-hydroxybutyryl-CoA dehydrogenase: BW723_13480.
D-Glyceraldehyde 3-phosphate => 3-Phospho-D-glycerate. D-Glyceraldehyde 3-phosphate + NADP+ + H2O <=> 3-Phospho-D-glycerate + NADPH + H+ (R01058, EC 1.2.1.9). Catalysed by glyceraldehyde-3-phosphate dehydrogenase (NADP+): BW723_07215.
2-Oxoglutarate => Succinyl-CoA. 2-Oxoglutarate + CoA + NAD+ <=> Succinyl-CoA + CO2 + NADH + H+ (R08549, EC 1.2.1.105). Catalysed by 2-oxoglutarate dehydrogenase E1 component: BW723_03685; dihydrolipoyl dehydrogenase: BW723_07465, BW723_11165; 2-oxoglutarate dehydrogenase E2 component (dihydrolipoamide succinyltransferase): BW723_03680, BW723_10575.
alpha-D-Glucose 6-phosphate <=> beta-D-Fructose 6-phosphate (R02740, EC 5.3.1.9). Catalysed by glucose-6-phosphate isomerase: BW723_06470.
L-Serine => Ammonia + Pyruvate. L-Serine <=> Pyruvate + Ammonia (R00220, EC 4.3.1.17, 4.3.1.19). Catalysed by L-serine dehydratase: BW723_00620; threonine dehydratase: BW723_07155.

[Modules complete in this genome]
Citrate cycle, first carbon oxidation, oxaloacetate => 2-oxoglutarate (M00010)
Citrate cycle, second carbon oxidation, 2-oxoglutarate => oxaloacetate (M00011)
Glycolysis, core module involving three-carbon compounds (M00002)
PRPP biosynthesis, ribose-5P => PRPP (M00005)
Glycolysis (Embden-Meyerhof pathway), glucose => pyruvate (M00001)
Pentose phosphate pathway, non-oxidative phase, fructose-6P => ribose-5P (M00007)
Citrate cycle (TCA cycle, Krebs cycle) (M00009)
Glycine cleavage system (M00621)
Phosphate acetyltransferase-acetate kinase pathway, acetyl-CoA => acetate (M00579)
CAM (Crassulacean acid metabolism), dark (M00168)
Pyruvate oxidation, pyruvate => acetyl-CoA (M00307)
